procyoni_gcf (tomstoten/bionetwork_project): Exchange and demand reactions
Organism: an organism or community that the file does not name
53 reactions.

Boundary reactions, extracellular, both ways: Dethiobiotin; N2; Episterol; Mg; gly-L-asn; HYXN; fe3; FADH2; ps_BS; Manganese(IV) oxide; 3-Methyl-2-oxobutanoate; Co3+; hexacosanoate; Tetrathionate; K+; L-met-L-ala; L-Leucine; L-Histidine; Tetrahydrofolate; TPP; 1-Phosphatidyl-myo-inositol; Na+; Ca2+; 3MOP; Glycerophosphoglycerol; H+; H2O; mql7; methymenaquinol 7; Glycine; L-Alanine; L-Arginine; L-Asparagine; L-Aspartate; L-Cysteine; L-Glutamine; L-Glutamate; L-Isoleucine; L-Lysine; L-Methionine; L-Phenylalanine; L-Proline; L-Serine; L-Threonine; L-Tryptophan; L-Tyrosine; L-Valine; D-Glucose; Co2+; Mn2+; Fe2+; Cl-.

Boundary reactions, cytosol, leaves the system: Biomass.